One subsystem of Path2Models BMID000000142826, a genome-scale metabolic model of Enterococcus faecalis (strain 62): 2 reactions and 3 genes.
The model assigns no subsystems; reactions are grouped by the KEGG pathway of their KEGG reaction, so a group may be only a fragment of its pathway. Arrows are two-way because the pipeline did not curate directions.

1. acetaldehyde:NAD+ oxidoreductase (CoA-acetylating), EC 1.2.1.10
   H(+) + NADH(2-) + acetyl-CoA(4-) <=> CoA + acetaldehyde + NAD(+)  (intracellular)
   Genes: EF62_1273

2. 2-phenylacetamide amidohydrolase, EC 3.5.1.4
   H(+) + H2O + 2-phenylacetamide <=> H(+) + NH4(+) + phenylacetate  (intracellular)
   Genes: EF62_0069 or EF62_1122

Genes: EF62_1273, EF62_0069, EF62_1122

Subsystem: Phenylalanine metabolism